1163742.3 (emmamglass/PATHGENN): Aminobenzoate degradation
Organism: Helicobacter pylori PeCan18
4 reactions and 5 genes.
The model file names no subsystems; reactions are grouped by the subsystem or pathway that their identifiers have in BiGG, VMH, KEGG or MetaCyc, so a group may be only a fragment of its pathway.
The model names genes by KEGG entries, such as kol:Kole_0583. These are probably homologs, not this organism's own genes.

1. Benzoyl phosphate phosphohydrolase (rxn01034_c), EC 3.6.1.7
   Benzoyl phosphate + H2O -> Benzoate + Phosphate + H+  (cytosol)
   Genes: kol:Kole_0583

2. Acylamide aminohydrolase (rxn03869_c), EC 3.5.1.4
   Benzamide + H2O -> NH3 + Benzoate  (cytosol)
   Genes: hca:HPPC18_01480 or vei:Veis_0353

3. 4-Hydroxybenzoate Carboxy-Lyase (Phenol-Forming) (rxn00921_c), EC 4.1.1.61
   4-Hydroxybenzoate + H+ -> Phenol + CO2  (cytosol)
   Genes: hca:HPPC18_07215

4. vanillin:NAD oxidoreductase (rxn03969_c), EC 1.2.1.67
   Vanillin + H2O + NAD <-> Vanillate + NADH + 2 H+  (cytosol)
   Genes: phr:C6569_00880